AGORA2 Streptococcus oralis SK313: Fatty acid oxidation
Organism: Streptococcus oralis SK313
8 reactions and 4 genes.

reaction | equation | compartment | EC | gene rule | PMID
ACACT2r: acetyl-CoA C-acyltransferase (butanoyl-CoA) (r) | Acetyl-CoA + Butanoyl-CoA <-> 3-Oxohexanoyl-CoA + Coenzyme A | cytosol | 2.3.1.16 | Streptococcus_oralis_SK313__.RAST.CDS.1751 or Streptococcus_oralis_SK313__.RAST.CDS.1751 | -
ACACT3r: acetyl-CoA C-acyltransferase (hexanoyl-CoA) (r) | Acetyl-CoA + Hexanoyl-CoA (n-C6:0CoA) <-> 3-Oxooctanoyl-CoA + Coenzyme A | cytosol | 2.3.1.16 | Streptococcus_oralis_SK313__.RAST.CDS.1751 | -
ACACT4r: acetyl-CoA C-acyltransferase (octanoyl-CoA) (r) | Acetyl-CoA + Octanoyl-CoA (n-C8:0CoA) <-> 3-Oxodecanoyl-CoA + Coenzyme A | cytosol | 2.3.1.16 | Streptococcus_oralis_SK313__.RAST.CDS.1751 | -
ACACT5r: acetyl-CoA C-acyltransferase (decanoyl-CoA) (r) | Acetyl-CoA + Decanoyl-CoA (n-C10:0CoA) <-> 3-Oxododecanoyl-CoA + Coenzyme A | cytosol | 2.3.1.16 | Streptococcus_oralis_SK313__.RAST.CDS.1751 | -
ACACT6r: acetyl-CoA C-acyltransferase (dodecanoyl-CoA) (r) | Acetyl-CoA + Dodecanoyl-CoA (n-C12:0CoA) <-> 3-Oxotetradecanoyl-CoA + Coenzyme A | cytosol | 2.3.1.16 | Streptococcus_oralis_SK313__.RAST.CDS.1751 | -
ACACT7r: acetyl-CoA C-acyltransferase (tetradecanoyl-CoA) (r) | Acetyl-CoA + Tetradecanoyl-CoA (n-C14:0CoA) <-> 3-oxopalmitoyl-CoA(4-) + Coenzyme A | cytosol | 2.3.1.16 | Streptococcus_oralis_SK313__.RAST.CDS.1751 | -
ACOATA: Acetyl Coenzyme A Acp Transacylase | acyl carrier protein + Acetyl-CoA <-> Acetyl-ACP + Coenzyme A | cytosol | 2.3.1.38 | Streptococcus_oralis_SK313__.RAST.CDS.1387 and Streptococcus_oralis_SK313__.RAST.CDS.1392 | -
MCOATA: Malonyl Coenzyme A-Acp Transacylase | acyl carrier protein + Malonyl-CoA <-> Coenzyme A + Malonyl-[acyl-carrier protein] | cytosol | 2.3.1.85 | Streptococcus_oralis_SK313__.RAST.CDS.1389 | -